Path2Models BMID000000142802: Nicotinate and nicotinamide metabolism
Organism: Listeria monocytogenes SLCC5850
17 reactions and 12 genes.
The model assigns no subsystems; reactions are grouped by the KEGG pathway of their KEGG reaction, so a group may be only a fragment of its pathway. Arrows are two-way because the pipeline did not curate directions.

1. L-aspartate:oxygen oxidoreductase, EC 1.4.3.16
   H(+) + hydrogen peroxide + Iminoaspartate ⇌ dioxygen + L-aspartate(1-)  (intracellular)
   Genes: LMOSLCC5850_2085

2. L-aspartate:NADP+ oxidoreductase (deaminating), EC 1.4.1.21
   H(+) + H(+) + Iminoaspartate + NADPH ⇌ L-aspartate(1-) + NADP(+)  (intracellular)
   Genes: LMOSLCC5850_2085

3. L-aspartate:NAD+ oxidoreductase (deaminating), EC 1.4.1.21
   H(+) + H(+) + NADH(2-) + Iminoaspartate ⇌ L-aspartate(1-) + NAD(+)  (intracellular)
   Genes: LMOSLCC5850_2085

4. deamido-NAD+:ammonia ligase (AMP-forming), EC 6.3.1.5, 6.3.5.1
   H(+) + diphosphate(3-) + AMP + NAD(+) ⇌ NH4(+) + ATP + deamido-NAD(2-)  (intracellular)
   Genes: LMOSLCC5850_1099

5. ATP:nicotinamide-nucleotide adenylyltransferase, EC 2.7.7.1, 2.7.7.18
   H(+) + nicotinate beta-D-ribonucleotide + ATP ⇌ diphosphate(3-) + deamido-NAD(2-)  (intracellular)
   Genes: LMOSLCC5850_1550

6. Deamido-NAD+:L-glutamine amido-ligase (AMP-forming), EC 6.3.1.5, 6.3.5.1
   H2O + ATP + deamido-NAD(2-) + L-glutamine zwitterion ⇌ H(+) + diphosphate(3-) + AMP + NAD(+) + L-glutamate  (intracellular)
   Genes: LMOSLCC5850_1099

7. ATP:nicotinamide-nucleotide adenylyltransferase, EC 2.7.7.1, 2.7.7.18
   H(+) + ATP + beta-nicotinamide D-ribonucleotide ⇌ diphosphate(3-) + NAD(+)  (intracellular)
   Genes: LMOSLCC5850_1550

8. ATP:NAD+ 2'-phosphotransferase, EC 2.7.1.23
   H(+) + NADP(+) + ADP ⇌ ATP + NAD(+)  (intracellular)
   Genes: LMOSLCC5850_0972 or LMOSLCC5850_1651

9. NADPH:NAD+ oxidoreductase, EC 1.6.1.1, 1.6.1.2
   NADPH + NAD(+) ⇌ NADH(2-) + NADP(+)  (intracellular)
   Genes: LMOSLCC5850_0972 or LMOSLCC5850_1651

10. Nicotinate-nucleotide:pyrophosphate phosphoribosyltransferase (carboxylating), EC 2.4.2.19
   2 H(+) + 5-phosphoribosyl diphosphate + quinolinate(2-) ⇌ diphosphate(3-) + CO(2) + nicotinate beta-D-ribonucleotide  (intracellular)
   Genes: LMOSLCC5850_2086

11. Nicotinate D-ribonucleotide phosphohydrolase, EC 3.1.3.5
   nicotinate beta-D-ribonucleotide + H2O ⇌ beta-D-ribosylnicotinate + phosphate  (intracellular)
   Genes: LMOSLCC5850_0126

12. Nicotinate D-ribonucleoside:orthophosphate ribosyltransferase, EC 2.4.2.1
   H(+) + nicotinate + alpha-D-ribose 1-phosphate(2-) ⇌ beta-D-ribosylnicotinate + phosphate  (intracellular)
   Genes: LMOSLCC5850_1918 or LMOSLCC5850_2014

13. Nicotinate D-ribonucleotide:diphosphate phosphoribosyltransferase, EC 2.4.2.11
   H(+) + nicotinate + 5-phosphoribosyl diphosphate ⇌ diphosphate(3-) + nicotinate beta-D-ribonucleotide  (intracellular)
   Genes: LMOSLCC5850_1098

14. Nicotinamide amidohydrolase, EC 3.5.1.19
   H2O + nicotinamide ⇌ NH4(+) + nicotinate  (intracellular)
   Genes: LMOSLCC5850_2575

15. glycerone phosphate:iminosuccinate alkyltransferase (cyclizing), EC 2.5.1.72
   Iminoaspartate + glycerone phosphate ⇌ 2 H2O + quinolinate(2-) + phosphate  (intracellular)
   Genes: LMOSLCC5850_2087

16. Nicotinamide ribonucleotide phosphohydrolase, EC 3.1.3.5
   H2O + beta-nicotinamide D-ribonucleotide ⇌ beta-nicotinamide D-riboside + phosphate  (intracellular)
   Genes: LMOSLCC5850_0126

17. N-Ribosylnicotinamide:orthophosphate ribosyltransferase, EC 2.4.2.1
   H(+) + nicotinamide + alpha-D-ribose 1-phosphate(2-) ⇌ beta-nicotinamide D-riboside + phosphate  (intracellular)
   Genes: LMOSLCC5850_1918 or LMOSLCC5850_2014